RNA degradation - Staphylococcus aureus RF122
KEGG pathway sab03018
Organism: Staphylococcus aureus RF122 (Prokaryotes > Bacteria > Bacilli > Staphylococcus)
Projected from a reference pathway through KEGG orthologs, so not all of it need apply to this organism.
Class: Genetic Information Processing > Folding, sorting and degradation

The correct processing, quality control and turnover of cellular RNA molecules are critical to many aspects in the expression of genetic information. In eukaryotes, two major pathways of mRNA decay exist and both pathways are initiated by poly(A) shortening of the mRNA. In the 5' to 3' pathway, this is followed by decapping which then permits the 5' to 3' exonucleolytic degradation of transcripts. In the 3' to 5' pathway, the exosome, a large multisubunit complex, plays a key role. The exosome exists in archaeal cells, too. In bacteria, endoribonuclease E, a key enzyme involved in RNA decay and processing, organizes a protein complex called degradosome. RNase E or R interacts with the phosphate-dependent exoribonuclease polynucleotide phosphorylase, DEAD-box helicases, and additional factors in the RNA-degrading complex.

Genes
- eno (SAB0732): enolase 2-phosphoglycerate dehydratase [K01689; EC 4.2.1.11]
- pnpA (SAB1136): polyribonucleotide nucleotidyltransferase [K00962; EC 2.7.7.8]
- rnr (SAB0736): ribonuclease R [K12573; EC 3.1.13.1]
- SAB1965c: ATP-dependent RNA helicase [K05592; EC 5.6.2.7]
- SAB1344c: probable ATP-dependent DNA helicase [K03654; EC 5.6.2.4]
- SAB0670: ATP-dependent DNA helicase [K03654; EC 5.6.2.4]
- rho (SAB2005c): transcription termination factor [K03628]
- SAB1148: conserved hypothetical protein [K18682; EC 3.1.-.-]
- SAB0955c: metallo-beta-lactamase superfamily protein [K12574; EC 3.1.-.-]
- SAB1137: probable metallo-beta-lactamase superfamily protein [K12574; EC 3.1.-.-]
- pfkA (SAB1557c): 6-phosphofructokinase [K00850; EC 2.7.1.11]
- dnaK (SAB1452c): chaperone protein [K04043]
- groEL (SAB1913c): 60 kDa chaperonin protein [K04077; EC 5.6.1.7]
- SAB1165: phage-related host factor-I protein [K03666]
